1263761.3 (emmamglass/PATHGENN): Pentose phosphate pathway
Organism: Mycoplasmoides pneumoniae 39443
6 reactions and 5 genes.
The model file names no subsystems; reactions are grouped by the subsystem or pathway that their identifiers have in BiGG, VMH, KEGG or MetaCyc, so a group may be only a fragment of its pathway.
The model names genes by KEGG entries, such as mpj:MPNE_0082. These are probably homologs, not this organism's own genes.

reaction | equation | compartment | EC | gene rule | PMID
5-phosphoribose pyrophosphorylase | ATP + ribose-5-phosphate <-> AMP + H+ + PRPP | cytosol | 2.7.6.1 | mpj:MPNE_0082 | -
5-phosphoribose isomerase | ribose-5-phosphate <-> D-Ribulose5-phosphate | cytosol | 5.3.1.6 | mpn:MPN595 | -
Erythrose-4-Phosphate Epimerase | D-Ribulose5-phosphate <-> D-Xylulose5-phosphate | cytosol | 5.1.3.1 | mpj:MPNE_0283 | -
Transketolase | alpha-D-Ribose 5-phosphate + D-Xylulose5-phosphate <-> Sedoheptulose7-phosphate + Glyceraldehyde3-phosphate | cytosol | 2.2.1.1 | mpm:MPNA0820 | -
2-Deoxy-D-Ribose-5-Phosphate Acetaldehyde-Lyase (D-Glyceraldehyde-3-Phosphate-Forming) | deoxyribose-5-phosphate <-> Acetaldehyde + Glyceraldehyde3-phosphate | cytosol | 4.1.2.4 | mpn:MPN063 | -
D-Fructose 6-phosphate:D-glyceraldehyde-3-phosphate glycolaldehyde transferase | D-Xylulose5-phosphate + D-Erythrose4-phosphate <-> Glyceraldehyde3-phosphate + 6-O-phosphonato-beta-D-fructofuranose | cytosol | 2.2.1.1 | mpm:MPNA0820 | -

Genes: mpj:MPNE_0082, mpn:MPN595, mpj:MPNE_0283, mpn:MPN063, mpm:MPNA0820